# Sulfur relay system - Streptococcus agalactiae 09mas018883
KEGG pathway sagm04122
Organism: Streptococcus agalactiae 09mas018883 (Prokaryotes > Bacteria > Bacilli > Streptococcus)
Derived from the reference map by orthology, which does not show that the pathway is active here.
Class: Genetic Information Processing > Folding, sorting and degradation

Interactions and regulation (reference wiring, genes placed by orthology)
  BSA_14540 [iscS]/BSA_11670 [iscS] activates BSA_13510 [moeB].
  BSA_14540 [iscS]/BSA_11670 [iscS] activates BSA_14530 [thiI].

Genes
  BSA_14540: Cysteine desulfurase [K04487; EC 2.8.1.7]
  BSA_11670: Cysteine desulfurase [K04487; EC 2.8.1.7]
  BSA_21560: tRNA-specific 2-thiouridylase MnmA [K00566; EC 2.8.1.13]
  BSA_13510: Sulfur carrier protein adenylyltransferase ThiF [K21029; EC 2.7.7.80]
  BSA_14530: tRNA S(4)U 4-thiouridine synthase (former ThiI) [K03151; EC 2.8.1.4]
